One subsystem of protein (wtscott31/megasphaera-mjr8396c-gem), a genome-scale metabolic model of Bifidobacterium adolescentis: 3 reactions and 2 genes.

1. AMP:diphosphate phospho-D-ribosyltransferase, EC 2.4.2.7
   PRPP + Adenine => PPi + H+ + AMP  (cytosol)
   Genes: WP_003809278.1
   KEGG R00190; MetaNetX MNXR95482

2. GMP:diphosphate 5-phospho-alpha-D-ribosyltransferase, EC 2.4.2.22
   PRPP + Guanine => PPi + H+ + GMP  (cytosol)
   Genes: WP_003809278.1
   KEGG R01229; MetaNetX MNXR100409

3. XMP:pyrophosphate phosphoribosyltransferase, EC 2.4.2.22
   PRPP + XAN => PPi + H+ + XMP  (cytosol)
   Genes: WP_003809512.1
   KEGG R02142; MetaNetX MNXR105243

Genes: WP_003809278.1, WP_003809512.1

Subsystem: adenine and adenosine salvage III